Pathway: Biosynthesis of secondary metabolites - Dickeya dianthicola (part 2 of 3)
KEGG pathway ddq01110
Organism: Dickeya dianthicola (Prokaryotes > Bacteria > Enterobacteria > Dickeya)
Genes are placed on KEGG's reference pathway by orthology. The organism may not use every step.

## dTDP-L-Rha biosynthesis, Glc-1P => dTDP-L-Rha (module M00793, complete in this genome)
(4) dTDP-4-dehydro-beta-L-rhamnose <=> dTDP-L-rhamnose. dTDP-L-rhamnose + NADP+ <=> dTDP-4-dehydro-beta-L-rhamnose + NADPH + H+ (R02777, EC 1.1.1.133). Catalysed by dTDP-4-dehydrorhamnose reductase: DDI_1119.

## Phenylalanine biosynthesis, chorismate => phenylpyruvate => phenylalanine (module M00024, complete in this genome)
(1) Chorismate <=> Prephenate (R01715, EC 5.4.99.5). Catalysed by chorismate mutase: DDI_0236; chorismate mutase / prephenate dehydratase: DDI_3129; chorismate mutase / prephenate dehydrogenase: DDI_3130.
(2) Prephenate <=> Phenylpyruvate. Prephenate <=> Phenylpyruvate + H2O + CO2 (R01373, EC 4.2.1.51, 4.2.1.91). Catalysed by cyclohexadienyl dehydratase: DDI_3399; chorismate mutase / prephenate dehydratase: DDI_3129.
(3) Phenylpyruvate <=> L-Phenylalanine. L-Phenylalanine + 2-Oxoglutarate <=> Phenylpyruvate + L-Glutamate (R00694, EC 2.6.1.1, 2.6.1.57, 2.6.1.9). Catalysed by aspartate aminotransferase: DDI_3703; aspartate aminotransferase: DDI_2459; histidinol-phosphate aminotransferase: DDI_1730; aromatic-amino-acid transaminase: DDI_3456.

## Cysteine biosynthesis, serine => cysteine (module M00021, complete in this genome)
(1) L-Serine <=> O-Acetyl-L-serine. L-Serine + Acetyl-CoA <=> O-Acetyl-L-serine + CoA (R00586, EC 2.3.1.30). Catalysed by serine O-acetyltransferase: DDI_4496.
(2) O-Acetyl-L-serine + Hydrogen sulfide <=> L-Cysteine. O-Acetyl-L-serine + Hydrogen sulfide <=> L-Cysteine + Acetate (R00897, EC 2.5.1.47). Catalysed by cysteine synthase: DDI_0899.

## C5 isoprenoid biosynthesis, non-mevalonate pathway (module M00096, partly present)
(1) D-Glyceraldehyde 3-phosphate + Pyruvate <=> 1-Deoxy-D-xylulose 5-phosphate. Pyruvate + D-Glyceraldehyde 3-phosphate <=> 1-Deoxy-D-xylulose 5-phosphate + CO2 (R05636, EC 2.2.1.7). Catalysed by 1-deoxy-D-xylulose-5-phosphate synthase: DDI_0870.
(2) 1-Deoxy-D-xylulose 5-phosphate <=> 2-C-Methyl-D-erythritol 4-phosphate. 2-C-Methyl-D-erythritol 4-phosphate + NADP+ <=> 1-Deoxy-D-xylulose 5-phosphate + NADPH + H+ (R05688, EC 1.1.1.267). Catalysed by 1-deoxy-D-xylulose-5-phosphate reductoisomerase: DDI_0779.
(3) 2-C-Methyl-D-erythritol 4-phosphate <=> 4-(Cytidine 5'-diphospho)-2-C-methyl-D-erythritol. 2-C-Methyl-D-erythritol 4-phosphate + CTP <=> 4-(Cytidine 5'-diphospho)-2-C-methyl-D-erythritol + Diphosphate (R05633, EC 2.7.7.60). Catalysed by 2-C-methyl-D-erythritol 4-phosphate cytidylyltransferase: DDI_3268.
(4) 4-(Cytidine 5'-diphospho)-2-C-methyl-D-erythritol <=> 2-Phospho-4-(cytidine 5'-diphospho)-2-C-methyl-D-erythritol. 4-(Cytidine 5'-diphospho)-2-C-methyl-D-erythritol + ATP <=> 2-Phospho-4-(cytidine 5'-diphospho)-2-C-methyl-D-erythritol + ADP (R05634, EC 2.7.1.148). Catalysed by 4-diphosphocytidyl-2-C-methyl-D-erythritol kinase: DDI_2033.
(5) 2-Phospho-4-(cytidine 5'-diphospho)-2-C-methyl-D-erythritol <=> 2-C-Methyl-D-erythritol 2,4-cyclodiphosphate. 2-Phospho-4-(cytidine 5'-diphospho)-2-C-methyl-D-erythritol <=> 2-C-Methyl-D-erythritol 2,4-cyclodiphosphate + CMP (R05637, EC 4.6.1.12). Catalysed by 2-C-methyl-D-erythritol 2,4-cyclodiphosphate synthase: DDI_3267.
(6) 2-C-Methyl-D-erythritol 2,4-cyclodiphosphate <=> 1-Hydroxy-2-methyl-2-butenyl 4-diphosphate. 2-C-Methyl-D-erythritol 2,4-cyclodiphosphate + 2 Reduced ferredoxin <=> 1-Hydroxy-2-methyl-2-butenyl 4-diphosphate + H2O + 2 Oxidized ferredoxin (R08689, EC 1.17.7.1). Catalysed by (E)-4-hydroxy-3-methylbut-2-enyl-diphosphate synthase: DDI_2983. Alternatively: 1-Hydroxy-2-methyl-2-butenyl 4-diphosphate + H2O + Oxidized flavodoxin <=> 2-C-Methyl-D-erythritol 2,4-cyclodiphosphate + Reduced flavodoxin (R10859, EC 1.17.7.3). Catalysed by (E)-4-hydroxy-3-methylbut-2-enyl-diphosphate synthase: DDI_2983.
(7) 1-Hydroxy-2-methyl-2-butenyl 4-diphosphate <=> Isopentenyl diphosphate. 1-Hydroxy-2-methyl-2-butenyl 4-diphosphate + 2 Reduced ferredoxin + 2 H+ <=> Isopentenyl diphosphate + 2 Oxidized ferredoxin + H2O (R05884, EC 1.17.7.4). Catalysed by 4-hydroxy-3-methylbut-2-en-1-yl diphosphate reductase: DDI_3610.
(8) Isopentenyl diphosphate <=> Dimethylallyl diphosphate. Reaction R01123. No gene is listed for this step.

## Lysine biosynthesis, DAP aminotransferase pathway, aspartate => lysine (module M00527, partly present)
(1) L-Aspartate <=> 4-Phospho-L-aspartate. Reaction R00480 (DDI_3795, DDI_3631, DDI_4044), as in step 1 of module M00018.
(2) 4-Phospho-L-aspartate <=> L-Aspartate 4-semialdehyde. Reaction R02291 (DDI_3949), as in step 2 of module M00018.
(3) L-Aspartate 4-semialdehyde <=> (2S,4S)-4-Hydroxy-2,3,4,5-tetrahydrodipicolinate. L-Aspartate 4-semialdehyde + Pyruvate <=> (2S,4S)-4-Hydroxy-2,3,4,5-tetrahydrodipicolinate + H2O (R10147, EC 4.3.3.7). Catalysed by 4-hydroxy-tetrahydrodipicolinate synthase: DDI_3512.
(4) (2S,4S)-4-Hydroxy-2,3,4,5-tetrahydrodipicolinate <=> 2,3,4,5-Tetrahydrodipicolinate. 2,3,4,5-Tetrahydrodipicolinate + NAD+ + H2O <=> (2S,4S)-4-Hydroxy-2,3,4,5-tetrahydrodipicolinate + NADH + H+ (R04198, EC 1.17.1.8). Catalysed by 4-hydroxy-tetrahydrodipicolinate reductase: DDI_3607. Alternatively: 2,3,4,5-Tetrahydrodipicolinate + NADP+ + H2O <=> (2S,4S)-4-Hydroxy-2,3,4,5-tetrahydrodipicolinate + NADPH + H+ (R04199, EC 1.17.1.8). Catalysed by 4-hydroxy-tetrahydrodipicolinate reductase: DDI_3607.
(5) 2,3,4,5-Tetrahydrodipicolinate <=> LL-2,6-Diaminoheptanedioate. Reaction R07613. No gene is listed for this step.
(6) LL-2,6-Diaminoheptanedioate <=> meso-2,6-Diaminoheptanedioate (R02735, EC 5.1.1.7). Catalysed by diaminopimelate epimerase: DDI_3975.
(7) meso-2,6-Diaminoheptanedioate <=> L-Lysine. meso-2,6-Diaminoheptanedioate <=> L-Lysine + CO2 (R00451, EC 4.1.1.20). Catalysed by diaminopimelate decarboxylase: DDI_1275, DDI_3375, DDI_4418.

## Ornithine-ammonia cycle (module M00978, partly present)
(1) Ammonia <=> L-Glutamine. ATP + L-Glutamate + Ammonia <=> ADP + Orthophosphate + L-Glutamine (R00253, EC 6.3.1.2). Catalysed by glutamine synthetase: DDI_4203.
(2) L-Glutamine <=> Carbamoyl phosphate. 2 ATP + L-Glutamine + HCO3- + H2O <=> 2 ADP + Orthophosphate + L-Glutamate + Carbamoyl phosphate (R00575, EC 6.3.5.5). Catalysed by carbamoyl-phosphate synthase large subunit: DDI_3604; carbamoyl-phosphate synthase small subunit: DDI_3605.
(3) Carbamoyl phosphate <=> L-Citrulline. Reaction R01398. No gene is listed for this step.
(4) L-Citrulline <=> N-(L-Arginino)succinate. ATP + L-Citrulline + L-Aspartate <=> AMP + Diphosphate + N-(L-Arginino)succinate (R01954, EC 6.3.4.5). Catalysed by argininosuccinate synthase: DDI_4388.
(5) N-(L-Arginino)succinate <=> L-Arginine. N-(L-Arginino)succinate <=> Fumarate + L-Arginine (R01086, EC 4.3.2.1). Catalysed by argininosuccinate lyase: DDI_4507.
(6) L-Arginine <=> CO2 + Ammonia. Reaction R13308. No gene is listed for this step.

## Trehalose biosynthesis, D-glucose-1P => trehalose (module M00565, partly present)
(1) D-Glucose 1-phosphate <=> ADP-glucose. ATP + D-Glucose 1-phosphate <=> Diphosphate + ADP-glucose (R00948, EC 2.7.7.27). Catalysed by glucose-1-phosphate adenylyltransferase: DDI_3941.
(2) ADP-glucose <=> Amylose. ADP-glucose + Amylose <=> ADP + Amylose (R02421, EC 2.4.1.21). Catalysed by starch synthase: DDI_3940.
(3) Amylose <=> Starch (R02110, EC 2.4.1.18). Catalysed by 1,4-alpha-glucan branching enzyme: DDI_3943.
(4) Starch <=> Maltodextrin. Reaction R11261. No gene is listed for this step.
(5) Maltodextrin <=> 1-alpha-D-[(1->4)-alpha-D-Glucosyl](n-1)-alpha-D-glucopyranoside. Reaction R01824. No gene is listed for this step.
(6) 1-alpha-D-[(1->4)-alpha-D-Glucosyl](n-1)-alpha-D-glucopyranoside <=> alpha,alpha-Trehalose. Reaction R11256. No gene is listed for this step.

## C10-C20 isoprenoid biosynthesis, bacteria (module M00364, partly present)
(1) Dimethylallyl diphosphate + Isopentenyl diphosphate <=> Geranyl diphosphate. Dimethylallyl diphosphate + Isopentenyl diphosphate <=> Diphosphate + Geranyl diphosphate (R01658, EC 2.5.1.1). Catalysed by farnesyl diphosphate synthase: DDI_0871.
(2) Geranyl diphosphate + Isopentenyl diphosphate <=> trans,trans-Farnesyl diphosphate. Geranyl diphosphate + Isopentenyl diphosphate <=> Diphosphate + trans,trans-Farnesyl diphosphate (R02003, EC 2.5.1.10). Catalysed by farnesyl diphosphate synthase: DDI_0871.
(3) trans,trans-Farnesyl diphosphate + Isopentenyl diphosphate <=> Geranylgeranyl diphosphate. Reaction R02061. No gene is listed for this step.

## Further reactions
  3-Oxo-OPC8-CoA <=> OPC6-CoA. OPC6-CoA + Acetyl-CoA <=> CoA + 3-Oxo-OPC8-CoA (R07891, EC 2.3.1.16). Catalysed by acetyl-CoA acyltransferase: DDI_4524.
  3-Oxo-OPC6-CoA <=> OPC4-CoA. OPC4-CoA + Acetyl-CoA <=> CoA + 3-Oxo-OPC6-CoA (R07895, EC 2.3.1.16). Catalysed by acetyl-CoA acyltransferase: DDI_4524.
  3-Oxo-OPC4-CoA <=> (+)-7-Isojasmonic acid CoA. (+)-7-Isojasmonic acid CoA + Acetyl-CoA <=> CoA + 3-Oxo-OPC4-CoA (R07899, EC 2.3.1.16). Catalysed by acetyl-CoA acyltransferase: DDI_4524.
  Acetyl-CoA <=> Acetoacetyl-CoA. 2 Acetyl-CoA <=> CoA + Acetoacetyl-CoA (R00238, EC 2.3.1.16). Catalysed by acetyl-CoA acyltransferase: DDI_4524.
  trans-Anhydromevalonate 5-phosphate <=> Isopentenyl phosphate. trans-Anhydromevalonate 5-phosphate <=> Isopentenyl phosphate + CO2 (R12895, EC 4.1.1.126). Catalysed by flavin prenyltransferase: DDI_2733.
  2-Phosphoglycolate <=> Glycolate. 2-Phosphoglycolate + H2O <=> Glycolate + Orthophosphate (R01334, EC 3.1.3.18). Catalysed by phosphoglycolate phosphatase: DDI_0821, DDI_3905, DDI_4392.
  Hydrogen peroxide <=> Oxygen. 2 Hydrogen peroxide <=> Oxygen + 2 H2O (R00009, EC 1.11.1.6). Catalysed by catalase: DDI_3153.
  Glycine <=> L-Serine. 5,10-Methylenetetrahydrofolate + Glycine + H2O <=> Tetrahydrofolate + L-Serine (R00945, EC 2.1.2.1). Catalysed by glycine hydroxymethyltransferase: DDI_3009.
  Hydroxypyruvate <=> D-Glycerate. D-Glycerate + NAD+ <=> Hydroxypyruvate + NADH + H+ (R01388, EC 1.1.1.81). Catalysed by glyoxylate/hydroxypyruvate/2-ketogluconate reductase: DDI_4352.
  Hydroxypyruvate <=> D-Glycerate. D-Glycerate + NADP+ <=> Hydroxypyruvate + NADPH + H+ (R01392, EC 1.1.1.79, 1.1.1.81). Catalysed by glyoxylate/hydroxypyruvate/2-ketogluconate reductase: DDI_4352.
  Glycine <=> Ammonia. Glycine + Tetrahydrofolate + NAD+ <=> 5,10-Methylenetetrahydrofolate + Ammonia + CO2 + NADH + H+ (R01221, EC 1.4.1.27). Catalysed by glycine cleavage system P protein (glycine dehydrogenase): DDI_0493; dihydrolipoyl dehydrogenase: DDI_3524; glycine cleavage system T protein (aminomethyltransferase): DDI_0491; glycine cleavage system H protein: DDI_0492.
  3,4-Dihydroxy-L-phenylalanine <=> 4,5-seco-Dopa. 3,4-Dihydroxy-L-phenylalanine + Oxygen <=> 4,5-seco-Dopa (R08836, EC 1.13.11.-). Catalysed by 4,5-DOPA dioxygenase extradiol: DDI_0086.
  D-Fructose 6-phosphate <=> D-Mannose 6-phosphate. D-Mannose 6-phosphate <=> D-Fructose 6-phosphate (R00772, EC 5.3.1.8). Catalysed by mannose-6-phosphate isomerase: DDI_1955.
  D-Mannose 6-phosphate <=> D-Mannose 1-phosphate (R01818, EC 5.4.2.8). Catalysed by phosphomannomutase: DDI_3688.
  D-Mannose 1-phosphate <=> GDP-mannose. GTP + D-Mannose 1-phosphate <=> Diphosphate + GDP-mannose (R00885, EC 2.7.7.13). Catalysed by mannose-1-phosphate guanylyltransferase: DDI_3687.
  L-Galactose <=> L-Galactono-1,4-lactone. L-Galactose + NAD+ <=> L-Galactono-1,4-lactone + NADH + H+ (R07675, EC 1.1.1.122). Catalysed by D-threo-aldose 1-dehydrogenase: DDI_0877.
  Indoleglycerol phosphate <=> Indole. Indoleglycerol phosphate <=> Indole + D-Glyceraldehyde 3-phosphate (R02340, EC 4.2.1.20). Catalysed by tryptophan synthase alpha chain: DDI_1912; tryptophan synthase beta chain: DDI_1913.
  L-Methionine <=> S-Adenosyl-L-methionine. Orthophosphate + Diphosphate + S-Adenosyl-L-methionine <=> ATP + L-Methionine + H2O (R00177, EC 2.5.1.6). Catalysed by S-adenosylmethionine synthetase: DDI_3664.
  L-4-Hydroxyphenylglycine + L-Arginine + L-Serine <=> Nocardicin G. 5 ATP + 3 L-4-Hydroxyphenylglycine + L-Arginine + L-Serine + H2O <=> 5 AMP + 5 Diphosphate + Nocardicin G + L-4-Hydroxyphenylglycyl-L-arginine (R10880). Catalysed by MbtH protein: DDI_2788.
  2-[(2-Aminoethylcarbamoyl)methyl]-2-hydroxybutanedioate <=> 2-[(L-Alanin-3-ylcarbamoyl)methyl]-3-(2-aminoethylcarbamoyl)-2-hydroxypropanoate. ATP + 2-[(2-Aminoethylcarbamoyl)methyl]-2-hydroxybutanedioate + L-2,3-Diaminopropanoate <=> AMP + Diphosphate + 2-[(L-Alanin-3-ylcarbamoyl)methyl]-3-(2-aminoethylcarbamoyl)-2-hydroxypropanoate (R12311, EC 6.3.2.55). Catalysed by 2-[(L-alanin-3-ylcarbamoyl)methyl]-3-(2-aminoethylcarbamoyl)-2-hydroxypropanoate/diaminobutyryl-citryl-ethanolamine synthase: DDI_1277.
  2-[(L-Alanin-3-ylcarbamoyl)methyl]-3-(2-aminoethylcarbamoyl)-2-hydroxypropanoate <=> Staphyloferrin B. ATP + 2-[(L-Alanin-3-ylcarbamoyl)methyl]-3-(2-aminoethylcarbamoyl)-2-hydroxypropanoate + 2-Oxoglutarate <=> AMP + Diphosphate + Staphyloferrin B (R12312, EC 6.3.2.56). Catalysed by staphyloferrin B/achromobactin synthase: DDI_1279.
  Prephenate <=> L-Arogenate. Oxaloacetate + L-Arogenate <=> L-Aspartate + Prephenate (R01731, EC 2.6.1.57). Catalysed by aromatic-amino-acid transaminase: DDI_3456.
  L-Arogenate <=> L-Phenylalanine. L-Arogenate <=> L-Phenylalanine + H2O + CO2 (R00691, EC 4.2.1.51, 4.2.1.91). Catalysed by cyclohexadienyl dehydratase: DDI_3399; chorismate mutase / prephenate dehydratase: DDI_3129.
  L-Glutamate + L-Cysteine => gamma-L-Glutamyl-L-cysteine. ATP + L-Glutamate + L-Cysteine <=> ADP + Orthophosphate + gamma-L-Glutamyl-L-cysteine (R00894, EC 6.3.2.2). Catalysed by glutamate---cysteine ligase: DDI_3140.
  trans,trans-Farnesyl diphosphate <=> di-trans,poly-cis-Undecaprenyl diphosphate. trans,trans-Farnesyl diphosphate + 8 Isopentenyl diphosphate <=> di-trans,poly-cis-Undecaprenyl diphosphate + 8 Diphosphate (R06447, EC 2.5.1.31). Catalysed by undecaprenyl diphosphate synthase: DDI_0781.
  trans,trans-Farnesyl diphosphate <=> all-trans-Octaprenyl diphosphate. trans,trans-Farnesyl diphosphate + 5 Isopentenyl diphosphate <=> all-trans-Octaprenyl diphosphate + 5 Diphosphate (R09248, EC 2.5.1.90). Catalysed by octaprenyl-diphosphate synthase: DDI_0438.
  Acyl-carrier protein + Malonyl-CoA <=> Malonyl-[acyl-carrier protein]. Malonyl-CoA + Acyl-carrier protein <=> CoA + Malonyl-[acyl-carrier protein] (R01626, EC 2.3.1.39). Catalysed by [acyl-carrier-protein] S-malonyltransferase: DDI_2502.
  Acetyl-CoA <=> Malonyl-CoA. ATP + Acetyl-CoA + HCO3- <=> ADP + Orthophosphate + Malonyl-CoA (R00742, EC 6.4.1.2). Catalysed by acetyl-CoA carboxylase, biotin carboxylase subunit: DDI_0019, DDI_1557; acetyl-CoA carboxylase carboxyl transferase subunit alpha: DDI_0793; acetyl-CoA carboxylase carboxyl transferase subunit beta: DDI_2738; acetyl-CoA carboxylase biotin carboxyl carrier protein: DDI_0020, DDI_1556.
  Acetate <=> Acetyl-CoA. ATP + Acetate + CoA <=> AMP + Diphosphate + Acetyl-CoA (R00235, EC 6.2.1.1). Catalysed by acetyl-CoA synthetase: DDI_0543.
  Propanoyl-CoA + Acetyl-CoA <=> 2-Methylacetoacetyl-CoA. Propanoyl-CoA + Acetyl-CoA <=> CoA + 2-Methylacetoacetyl-CoA (R00927, EC 2.3.1.16). Catalysed by acetyl-CoA acyltransferase: DDI_4524.
  cis-beta-D-Glucosyl-2-hydroxycinnamate <=> cis-2-Hydroxycinnamate. cis-beta-D-Glucosyl-2-hydroxycinnamate + H2O <=> cis-2-Hydroxycinnamate + D-Glucose (R04998, EC 3.2.1.21). Catalysed by beta-glucosidase: DDI_1535.
  Acetaldehyde <=> Acetate. Acetaldehyde + NADP+ + H2O <=> Acetate + NADPH + H+ (R00711, EC 1.2.1.-). Catalysed by aldehyde dehydrogenase: DDI_4375.
  Malonyl-CoA <=> Dodecanoyl-[acyl-carrier protein]. Malonyl-CoA + Acetyl-CoA <=> Dodecanoyl-[acyl-carrier protein] (R11671). Catalysed by 3-oxoacyl-[acyl-carrier protein] reductase: DDI_2209, DDI_2501, DDI_4266; enoyl-[acyl-carrier protein] reductase I: DDI_2361; [acyl-carrier-protein] S-malonyltransferase: DDI_2502.
  L-Aspartate <=> Oxaloacetate. L-Aspartate + 2-Oxoglutarate <=> Oxaloacetate + L-Glutamate (R00355, EC 2.6.1.1). Catalysed by aspartate aminotransferase: DDI_3703; aspartate aminotransferase: DDI_2459.
  Oxaloacetate <=> Phosphoenolpyruvate. ATP + Oxaloacetate <=> ADP + Phosphoenolpyruvate + CO2 (R00341, EC 4.1.1.49). Catalysed by phosphoenolpyruvate carboxykinase (ATP): DDI_3923.
  Pyruvate <=> Phosphoenolpyruvate. ATP + Pyruvate + H2O <=> AMP + Phosphoenolpyruvate + Orthophosphate (R00199, EC 2.7.9.2). Catalysed by pyruvate, water dikinase: DDI_2432.
  Pyruvate <=> Acetyl-CoA. Pyruvate + CoA + NAD+ <=> Acetyl-CoA + CO2 + NADH + H+ (R00209, EC 1.2.1.104). Catalysed by pyruvate dehydrogenase E1 component: DDI_3526; dihydrolipoyl dehydrogenase: DDI_3524; pyruvate dehydrogenase E2 component (dihydrolipoyllysine-residue acetyltransferase): DDI_3525.
  Pyruvate <=> Acetyl-CoA. 2 Reduced ferredoxin + Acetyl-CoA + CO2 + 2 H+ <=> 2 Oxidized ferredoxin + Pyruvate + CoA (R01196, EC 1.2.7.1). Catalysed by pyruvate-ferredoxin/flavodoxin oxidoreductase: DDI_3757.
  4-Coumarate <=> 4-Hydroxystyrene. 4-Coumarate <=> 4-Hydroxystyrene + CO2 (R02952, EC 4.1.1.102). Catalysed by flavin prenyltransferase: DDI_2733.
  Sinapyl alcohol <=> Syringyl lignin (R03919, EC 1.11.1.21). Catalysed by catalase-peroxidase: DDI_1405.
  L-Tyrosine <=> 3-(4-Hydroxyphenyl)pyruvate. L-Tyrosine + 2-Oxoglutarate <=> 3-(4-Hydroxyphenyl)pyruvate + L-Glutamate (R00734, EC 2.6.1.1, 2.6.1.57, 2.6.1.9). Catalysed by aspartate aminotransferase: DDI_3703; aspartate aminotransferase: DDI_2459; histidinol-phosphate aminotransferase: DDI_1730; aromatic-amino-acid transaminase: DDI_3456.
  Coniferyl alcohol <=> Guaiacyl lignin (R02596, EC 1.11.1.21). Catalysed by catalase-peroxidase: DDI_1405.
  4-Coumaryl alcohol <=> p-Hydroxyphenyl lignin (R04007, EC 1.11.1.21). Catalysed by catalase-peroxidase: DDI_1405.
  Dimethylallyl diphosphate <=> tRNA containing 6-isopentenyladenosine. Dimethylallyl diphosphate + tRNA adenine <=> Diphosphate + tRNA containing 6-isopentenyladenosine (R01122, EC 2.5.1.75). Catalysed by tRNA dimethylallyltransferase: DDI_3679.
  Dimethylallyl diphosphate <=> 1-Hydroxy-2-methyl-2-butenyl 4-diphosphate. Dimethylallyl diphosphate + 2 Oxidized ferredoxin + H2O <=> 1-Hydroxy-2-methyl-2-butenyl 4-diphosphate + 2 Reduced ferredoxin + 2 H+ (R08210, EC 1.17.7.4). Catalysed by 4-hydroxy-3-methylbut-2-en-1-yl diphosphate reductase: DDI_3610.
  Menaquinone <=> Menaquinol. Menaquinone + H+ + NADH <=> Menaquinol + NAD+ (R02964, EC 1.6.5.2). Catalysed by NAD(P)H dehydrogenase (quinone): DDI_1478; NAD(P)H dehydrogenase (quinone): DDI_1986.
  Isochorismate <=> (2S,3S)-2,3-Dihydro-2,3-dihydroxybenzoate. Isochorismate + H2O <=> (2S,3S)-2,3-Dihydro-2,3-dihydroxybenzoate + Pyruvate (R03037, EC 3.3.2.1). Catalysed by bifunctional isochorismate lyase / aryl carrier protein: DDI_2793.
  (2S,3S)-2,3-Dihydro-2,3-dihydroxybenzoate <=> 2,3-Dihydroxybenzoate. (2S,3S)-2,3-Dihydro-2,3-dihydroxybenzoate + NAD+ <=> 2,3-Dihydroxybenzoate + NADH + H+ (R01505, EC 1.3.1.28). Catalysed by 2,3-dihydro-2,3-dihydroxybenzoate dehydrogenase: DDI_2794.
  2,3-Dihydroxybenzoate <=> Enterochelin. 6 ATP + 3 2,3-Dihydroxybenzoate + 3 L-Serine <=> Enterochelin + 6 AMP + 6 Diphosphate (R07644, EC 6.3.2.14). Catalysed by bifunctional isochorismate lyase / aryl carrier protein: DDI_2793; enterobactin synthetase component D / holo-[acyl-carrier protein] synthase: DDI_0274, DDI_2609; 2,3-dihydroxybenzoate---[aryl-carrier protein] ligase: DDI_2792.
  Phylloquinol <=> Phylloquinone. Phylloquinone + NADH + H+ <=> Phylloquinol + NAD+ (R03816, EC 1.6.5.2). Catalysed by NAD(P)H dehydrogenase (quinone): DDI_1478; NAD(P)H dehydrogenase (quinone): DDI_1986.
  (S)-2-Acetolactate <=> (R)-Acetoin. (S)-2-Acetolactate <=> (R)-Acetoin + CO2 (R02948, EC 4.1.1.5). Catalysed by acetolactate decarboxylase: DDI_0487.
  Diacetyl <=> (S)-Acetoin. Diacetyl + NADH + H+ <=> (S)-Acetoin + NAD+ (R09078, EC 1.1.1.304). Catalysed by meso-butanediol dehydrogenase / (S,S)-butanediol dehydrogenase / diacetyl reductase: DDI_3151.
  L-Valine <=> 3-Methyl-2-oxobutanoic acid. L-Valine + Pyruvate <=> 3-Methyl-2-oxobutanoic acid + L-Alanine (R01215, EC 2.6.1.66). Catalysed by valine--pyruvate aminotransferase: DDI_4349; alanine-synthesizing transaminase: DDI_2713.
  L-Histidine <=> Histamine. L-Histidine <=> Histamine + CO2 (R01167, EC 4.1.1.22). Catalysed by histidine decarboxylase: DDI_3894.
  2-Oxoglutarate <=> Succinyl-CoA. 2-Oxoglutarate + CoA + NAD+ <=> Succinyl-CoA + CO2 + NADH + H+ (R08549, EC 1.2.1.105). Catalysed by 2-oxoglutarate dehydrogenase E1 component: DDI_1059; dihydrolipoyl dehydrogenase: DDI_3524; 2-oxoglutarate dehydrogenase E2 component (dihydrolipoamide succinyltransferase): DDI_1060.
  L-Glutamate <=> 2-Oxoglutarate. 2 L-Glutamate + NADP+ <=> L-Glutamine + 2-Oxoglutarate + NADPH + H+ (R00114, EC 1.4.1.13). Catalysed by glutamate synthase (NADPH) large chain: DDI_0073; glutamate synthase (NADPH) small chain: DDI_0072.
  L-Glutamate <=> L-Glutamyl 5-phosphate. ATP + L-Glutamate <=> ADP + L-Glutamyl 5-phosphate (R00239, EC 2.7.2.11). Catalysed by glutamate 5-kinase: DDI_3200.
  L-Glutamate <=> N-Acetyl-L-glutamate. Acetyl-CoA + L-Glutamate <=> CoA + N-Acetyl-L-glutamate (R00259, EC 2.3.1.1). Catalysed by amino-acid N-acetyltransferase: DDI_0753.
  N-Acetyl-L-glutamate <=> N-Acetyl-L-glutamate 5-phosphate. ATP + N-Acetyl-L-glutamate <=> ADP + N-Acetyl-L-glutamate 5-phosphate (R02649, EC 2.7.2.8). Catalysed by acetylglutamate kinase: DDI_4506.
  L-Glutamate + L-Aspartate 4-semialdehyde <=> 2-Oxoglutarate + L-2,4-Diaminobutanoate (R06977, EC 2.6.1.76). Catalysed by diaminobutyrate-2-oxoglutarate transaminase: DDI_1272.
  Uroporphyrinogen I <=> Coproporphyrinogen I. Uroporphyrinogen I <=> Coproporphyrinogen I + 4 CO2 (R04972, EC 4.1.1.37). Catalysed by uroporphyrinogen decarboxylase: DDI_4561.
  Heme <=> Heme O. Heme + H2O + trans,trans-Farnesyl diphosphate <=> Heme O + Diphosphate (R07411, EC 2.5.1.141). Catalysed by heme o synthase: DDI_0880.
  3-Phospho-D-glycerate <=> 3-Phospho-D-glyceroyl phosphate. ATP + 3-Phospho-D-glycerate <=> ADP + 3-Phospho-D-glyceroyl phosphate (R01512, EC 2.7.2.3). Catalysed by phosphoglycerate kinase: DDI_3654.
  3-Phospho-D-glycerate <=> 3-Phosphonooxypyruvate. 3-Phospho-D-glycerate + NAD+ <=> 3-Phosphonooxypyruvate + NADH + H+ (R01513, EC 1.1.1.95). Catalysed by D-3-phosphoglycerate dehydrogenase / 2-oxoglutarate reductase: DDI_0756, DDI_3645.
  L-Serine <=> Pyruvate. L-Serine <=> Pyruvate + Ammonia (R00220, EC 4.3.1.19). Catalysed by threonine dehydratase: DDI_4023.
  L-Serine <=> O-Phospho-L-serine. O-Phospho-L-serine + H2O <=> L-Serine + Orthophosphate (R00582, EC 3.1.3.3). Catalysed by phosphoserine phosphatase: DDI_0265.
  O-Phospho-L-serine <=> 3-Phosphonooxypyruvate. O-Phospho-L-serine + 2-Oxoglutarate <=> 3-Phosphonooxypyruvate + L-Glutamate (R04173, EC 2.6.1.52). Catalysed by phosphoserine aminotransferase: DDI_1718, DDI_4329.
  L-Cystathionine <=> L-Homocysteine. L-Cystathionine + H2O <=> L-Homocysteine + Ammonia + Pyruvate (R01286, EC 4.4.1.13). Catalysed by cysteine-S-conjugate beta-lyase: DDI_0108.
  L-Homocysteine <=> L-Methionine. 5-Methyltetrahydrofolate + L-Homocysteine <=> Tetrahydrofolate + L-Methionine (R00946, EC 2.1.1.13). Catalysed by 5-methyltetrahydrofolate--homocysteine methyltransferase: DDI_3801.
  2-(2'-Methylthio)ethylmalic acid <=> 3-(2'-Methylthio)ethylmalic acid (R08620, EC 4.2.1.170). Catalysed by 3-isopropylmalate/(R)-2-methylmalate dehydratase large subunit: DDI_3573.
  2-Oxo-5-methylthiopentanoic acid <=> Homomethionine. 2-Oxo-5-methylthiopentanoic acid + L-Amino acid <=> Homomethionine + 2-Oxo acid (R08622, EC 2.6.1.-). Catalysed by branched-chain amino acid aminotransferase: DDI_4025.
  L-Homocysteine <=> L-Methionine. 5-Methyltetrahydropteroyltri-L-glutamate + L-Homocysteine <=> Tetrahydropteroyltri-L-glutamate + L-Methionine (R04405, EC 2.1.1.14). Catalysed by 5-methyltetrahydropteroyltriglutamate--homocysteine methyltransferase: DDI_0839.
  D-Glycerate <=> 2-Phospho-D-glycerate. D-Glycerate + ATP <=> 2-Phospho-D-glycerate + ADP (R08572, EC 2.7.1.165). Catalysed by glycerate 2-kinase: DDI_3294.
  2-Phospho-D-glycerate <=> Phosphoenolpyruvate. 2-Phospho-D-glycerate <=> Phosphoenolpyruvate + H2O (R00658, EC 4.2.1.11). Catalysed by enolase 1/2/3: DDI_3288.
  2-Phospho-D-glycerate <=> 3-Phospho-D-glycerate (R01518, EC 5.4.2.11). Catalysed by 2,3-bisphosphoglycerate-dependent phosphoglycerate mutase: DDI_1079; 2,3-bisphosphoglycerate-dependent phosphoglycerate mutase: DDI_3637.
  Ammonia <=> Carbamoyl phosphate. ATP + Ammonia + HCO3- <=> ADP + Carbamoyl phosphate + H2O (R00150, EC 2.7.2.2). Catalysed by carbamate kinase: DDI_0165.
  Ammonia <=> L-Glutamine. L-Glutamine + H2O <=> L-Glutamate + Ammonia (R00256, EC 6.3.5.5). Catalysed by carbamoyl-phosphate synthase large subunit: DDI_3604; carbamoyl-phosphate synthase small subunit: DDI_3605.
  L-Proline <=> (S)-1-Pyrroline-5-carboxylate. L-Proline + NAD+ <=> (S)-1-Pyrroline-5-carboxylate + NADH + H+ (R01248, EC 1.5.1.2). Catalysed by pyrroline-5-carboxylate reductase: DDI_3353.
  L-Proline <=> (S)-1-Pyrroline-5-carboxylate. L-Proline + NADP+ <=> (S)-1-Pyrroline-5-carboxylate + NADPH + H+ (R01251, EC 1.5.1.2). Catalysed by pyrroline-5-carboxylate reductase: DDI_3353.
  L-Proline <=> (S)-1-Pyrroline-5-carboxylate. L-Proline + Quinone <=> (S)-1-Pyrroline-5-carboxylate + Hydroquinone (R01253, EC 1.5.5.2). Catalysed by RHH-type transcriptional regulator, proline utilization regulon repressor / proline dehydrogenase / delta 1-pyrroline-5-carboxylate dehydrogenase: DDI_4016.
  ATP + Glycerol <=> ADP + sn-Glycerol 3-phosphate (R00847, EC 2.7.1.30). Catalysed by glycerol kinase: DDI_4058.
  Phosphatidate <=> CDP-diacylglycerol. CDP-diacylglycerol + H2O <=> CMP + Phosphatidate (R01797, EC 3.6.1.26). Catalysed by CDP-diacylglycerol pyrophosphatase: DDI_1336.
  CDP-diacylglycerol <=> Phosphatidylserine. CDP-diacylglycerol + L-Serine <=> CMP + Phosphatidylserine (R01800, EC 2.7.8.8). Catalysed by CDP-diacylglycerol---serine O-phosphatidyltransferase: DDI_3252.
  Phosphatidate <=> CDP-diacylglycerol. CTP + Phosphatidate <=> Diphosphate + CDP-diacylglycerol (R01799, EC 2.7.7.41). Catalysed by phosphatidate cytidylyltransferase: DDI_0782.
  Phosphatidate <=> 1-Acyl-sn-glycerol 3-phosphate. Phosphatidate + CoA <=> 1-Acyl-sn-glycerol 3-phosphate + Acyl-CoA (R02241, EC 2.3.1.51). Catalysed by 1-acyl-sn-glycerol-3-phosphate acyltransferase: DDI_0101.
